Terpenoid backbone biosynthesis in Lactiplantibacillus plantarum
Subsystem of Lactobacillus plantarum strain LY-78 (Tjmoutinho/Lactobacillus), a genome-scale metabolic model of Lactiplantibacillus plantarum. It holds 9 reactions and 12 genes.
The model file names no subsystems; reactions are grouped by the subsystem or pathway that their identifiers have in BiGG, VMH, KEGG or MetaCyc, so a group may be only a fragment of its pathway.

reaction | equation | compartment | EC | gene rule | PMID
ATP:(R)-mevalonate 5-phosphotransferase | ATP + Mevalonic acid <=> ADP + H+ + 5-phosphomevalonate | cytosol | 2.7.1.36 | 1590_._293_._peg_._517 or (1590_._293_._peg_._1714 or 1590_._293_._peg_._2206) | -
ATP:(R)-5-phosphomevalonate phosphotransferase | ATP + H+ + 5-phosphomevalonate <=> ADP + 5-diphosphomevalonate | cytosol | 2.7.4.2 | 1590_._293_._peg_._519 | -
ATP:(R)-5-diphosphomevalonate carboxy-lyase (adding ATP; isopentenyl-diphosphate-forming) | ATP + 5-diphosphomevalonate => ADP + Phosphate + CO2 + Isopentenyldiphosphate | cytosol | 4.1.1.33 | 1590_._293_._peg_._518 | -
trans,trans-Farnesyl-diphosphate:isopentenyl-diphosphate farnesyltranstransferase | Isopentenyldiphosphate + Farnesyldiphosphate => PPi + H+ + Geranylgeranyl diphosphate | cytosol | 2.5.1.29 | (1590_._293_._peg_._1032 or 1590_._293_._peg_._970) or 1590_._293_._peg_._1031 | -
Isopentenyl-diphosphate delta3-delta2-isomerase | Isopentenyldiphosphate <=> DMAPP | cytosol | 5.3.3.2 | 1590_._293_._peg_._520 | -
Dimethylallyl-diphosphate:isopentenyl-diphosphate | Isopentenyldiphosphate + DMAPP => PPi + H+ + Geranyldiphosphate | cytosol | 2.5.1.1 | 1590_._293_._peg_._636 | -
Geranyl-diphosphate:isopentenyl-diphosphate geranyltrans-transferase | Isopentenyldiphosphate + Geranyldiphosphate => PPi + H+ + Farnesyldiphosphate | cytosol | 2.5.1.10 | 1590_._293_._peg_._636 or 1590_._293_._peg_._636 | -
Undecaprenyl diphosphate synthase | 8 Isopentenyldiphosphate + Farnesyldiphosphate <=> 8 PPi + 8 H+ + Bactoprenyl diphosphate | cytosol | 2.5.1.31 | 1590_._293_._peg_._238 | -
(R)-Mevalonate:NAD+ oxidoreductase (CoA-acetylating) | 2 NAD + CoA + Mevalonic acid <=> 2 NADH + 2 H+ + HMG-CoA | cytosol | 1.1.1.88 | 1590_._293_._peg_._1503 | -

Genes: 1590_._293_._peg_._1032, 1590_._293_._peg_._970, 1590_._293_._peg_._1031, 1590_._293_._peg_._520, 1590_._293_._peg_._518, 1590_._293_._peg_._517, 1590_._293_._peg_._1714, 1590_._293_._peg_._2206, 1590_._293_._peg_._1503, 1590_._293_._peg_._636, 1590_._293_._peg_._519, 1590_._293_._peg_._238